MetaCyc:methylerythritol phosphate pathway II in an organism or community that the file does not name
Subsystem of Model Exported from COBRA Toolbox (emilpaulitz/PCM), a genome-scale metabolic model of an organism or community that the file does not name. It holds 9 reactions and 9 genes.

1. 1-deoxy-D-xylulose-5-phosphate_isomeroreductase, EC 1.1.1.267
   Nicotinamide adenine dinucleotide phosphate + 2-C-Methyl-D-erythritol_4-phosphate <=> Nicotinamide adenine dinucleotide phosphate - reduced + H+, proton + 1-Deoxy-D-xylulose_5-phosphate  (chloroplast)
   Genes: ATTanz_1_5G62260

2. isopentenyl-diphosphate:ferredoxin oxidoreductase, EC 1.17.7.4
   2 H+, proton + 2 Reduced ferredoxin + [PR0101] 1-Hydroxy-2-methyl-2-butenyl_4-diphosphate => H2O, water + [PR0101] Isopentenyl_diphosphate + 2 Oxidized ferredoxin  (chloroplast)
   Genes: ATTanz_1_4G41530

3. isopentenyl-diphosphate Delta3-Delta2-isomerase, EC 5.3.3.2
   [PR0101] Isopentenyl_diphosphate <=> Dimethylallyl_diphosphate  (chloroplast)
   Genes: ATTanz_1_3G11860 or ATTanz_1_5G24050

4. dimethylallyl diphosphate:ferredoxin oxidoreductase, EC 1.17.7.4
   2 H+, proton + 2 Reduced ferredoxin + [PR0101] 1-Hydroxy-2-methyl-2-butenyl_4-diphosphate => H2O, water + 2 Oxidized ferredoxin + Dimethylallyl_diphosphate  (chloroplast)
   Genes: ATTanz_1_4G41530

5. 1-deoxy-D-xylulose-5-phosphate_synthase, EC 2.2.1.7
   Pyruvate + H+, proton + Glyceraldehyde 3-phosphate => CO2, carbon dioxide + 1-Deoxy-D-xylulose_5-phosphate  (chloroplast)
   Genes: ATTanz_1_3G30720 or ATTanz_1_4G22940

6. 2-C-methyl-D-erythritol 4-phosphate cytidylyltransferase, EC 2.7.7.60
   Cytidine triphosphate + H+, proton + 2-C-Methyl-D-erythritol_4-phosphate <=> Diphosphate, Pyrophosphate + 4-Cytidine_5-diphospho-2-C-methyl-D-erythritol  (chloroplast)
   Genes: ATTanz_1_2G11700

7. CDP-ME_kinase, EC 2.7.1.148
   Adenosine 5-triphosphate + 4-Cytidine_5-diphospho-2-C-methyl-D-erythritol => Adenosine 5-diphosphate + H+, proton + 2-Phospho-4-cytidine_5-diphospho-2-C-methyl-D-erythritol  (chloroplast)
   Genes: ATTanz_1_2G26550

8. (E)-4-hydroxy-3-methylbut-2-enyl-diphosphate synthase, EC 1.17.7.1
   H+, proton + 2 Reduced ferredoxin + 2-C-Methyl-D-erythritol 2 4-cyclodiphosphate => H2O, water + 2 Oxidized ferredoxin + [PR0101] 1-Hydroxy-2-methyl-2-butenyl_4-diphosphate  (chloroplast)

9. 2-Phospho-4-(cytidine 5'-diphospho)-2-C-methyl-D-erythritol CMP-lyase (cyclizing), EC 4.6.1.12
   2-Phospho-4-cytidine_5-diphospho-2-C-methyl-D-erythritol => Cytidine 5-monophosphate + 2-C-Methyl-D-erythritol 2 4-cyclodiphosphate  (chloroplast)
   Genes: ATTanz_1_1G56230

Genes: ATTanz_1_3G11860, ATTanz_1_5G24050, ATTanz_1_1G56230, ATTanz_1_4G41530, ATTanz_1_3G30720, ATTanz_1_4G22940, ATTanz_1_5G62260, ATTanz_1_2G11700, ATTanz_1_2G26550